Pathway: Biosynthesis of cofactors - Mycobacterium intracellulare subsp. chimaera (part 1 of 2)
KEGG pathway mchi01240
Organism: Mycobacterium intracellulare subsp. chimaera (Prokaryotes > Bacteria > Actinomycetota > Mycobacterium)
Projected from a reference pathway through KEGG orthologs, so not all of it need apply to this organism.
Class: Pathway map

## Cobalamin biosynthesis, cobyrinate a,c-diamide => cobalamin (module M00122, complete in this genome)
Step 1: Cob(II)yrinate a,c diamide => Adenosyl cobyrinate a,c diamide. 2 ATP + 2 Cob(II)yrinate a,c diamide + [Reduced NADPH---hemoprotein reductase] <=> 2 Triphosphate + 2 Adenosyl cobyrinate a,c diamide + [Oxidized NADPH---hemoprotein reductase] (R12184, EC 2.5.1.17). Catalysed by cob(I)alamin adenosyltransferase: AN480_07845; cob(I)alamin adenosyltransferase: AN480_18685.
Step 2: Adenosyl cobyrinate a,c diamide => Adenosyl cobyrinate hexaamide. Adenosyl cobyrinate a,c diamide + 4 L-Glutamine + 4 ATP + 4 H2O <=> Adenosyl cobyrinate hexaamide + 4 L-Glutamate + 4 Orthophosphate + 4 ADP (R05225, EC 6.3.5.10). Catalysed by adenosylcobyric acid synthase: AN480_18770.
Step 3: Adenosyl cobyrinate hexaamide => Adenosyl cobinamide. ATP + Adenosyl cobyrinate hexaamide + (R)-1-Aminopropan-2-ol <=> ADP + Orthophosphate + Adenosyl cobinamide (R07302, EC 6.3.1.10). Catalysed by adenosylcobinamide-phosphate synthase: AN480_11335.
Step 4: Adenosyl cobinamide => Adenosyl cobinamide phosphate. Adenosyl cobinamide + ATP <=> Adenosyl cobinamide phosphate + ADP (R05221, EC 2.7.1.156). Catalysed by adenosylcobinamide kinase / adenosylcobinamide-phosphate guanylyltransferase: AN480_11545. Alternatively: Adenosyl cobinamide + GTP <=> Adenosyl cobinamide phosphate + GDP (R06558, EC 2.7.1.156). Catalysed by adenosylcobinamide kinase / adenosylcobinamide-phosphate guanylyltransferase: AN480_11545.
* Alternative to steps 3-4: Adenosyl cobyrinate hexaamide => Adenosyl cobinamide phosphate. Adenosyl cobyrinate hexaamide + D-1-Aminopropan-2-ol O-phosphate + ATP <=> Adenosyl cobinamide phosphate + ADP + Orthophosphate (R06529, EC 6.3.1.10). Catalysed by adenosylcobinamide-phosphate synthase: AN480_11335.
Step 5: Adenosyl cobinamide phosphate => Adenosine-GDP-cobinamide. Adenosyl cobinamide phosphate + GTP <=> Adenosine-GDP-cobinamide + Diphosphate (R05222, EC 2.7.7.62). Catalysed by adenosylcobinamide kinase / adenosylcobinamide-phosphate guanylyltransferase: AN480_11545.
Step 6: New starting compound: Dimethylbenzimidazole => N1-(5-Phospho-alpha-D-ribosyl)-5,6-dimethylbenzimidazole. Nicotinate D-ribonucleotide + Dimethylbenzimidazole <=> Nicotinate + N1-(5-Phospho-alpha-D-ribosyl)-5,6-dimethylbenzimidazole + H+ (R04148, EC 2.4.2.21). Catalysed by nicotinate-nucleotide--dimethylbenzimidazole phosphoribosyltransferase: AN480_11540.
Step 7: N1-(5-Phospho-alpha-D-ribosyl)-5,6-dimethylbenzimidazole => alpha-Ribazole. N1-(5-Phospho-alpha-D-ribosyl)-5,6-dimethylbenzimidazole + H2O <=> alpha-Ribazole + Orthophosphate (R04594, EC 3.1.3.73). Catalysed by ribonuclease H / adenosylcobalamin/alpha-ribazole phosphatase: AN480_11370, AN480_24395.
Step 8: Adenosine-GDP-cobinamide + alpha-Ribazole => Cobamide coenzyme. Cobamide coenzyme + GMP <=> Adenosine-GDP-cobinamide + alpha-Ribazole (R05223, EC 2.7.8.26). Catalysed by adenosylcobinamide-GDP ribazoletransferase: AN480_11535.

## Heme biosynthesis, bacteria, glutamyl-tRNA => coproporphyrin III => heme (module M00926, complete in this genome)
Step 1: L-Glutamyl-tRNA(Glu) => (S)-4-Amino-5-oxopentanoate. L-Glutamyl-tRNA(Glu) + NADPH + H+ <=> (S)-4-Amino-5-oxopentanoate + tRNA(Glu) + NADP+ (R04109, EC 1.2.1.70). Catalysed by glutamyl-tRNA reductase: AN480_23670.
Step 2: (S)-4-Amino-5-oxopentanoate => 5-Aminolevulinate. 5-Aminolevulinate <=> (S)-4-Amino-5-oxopentanoate (R02272, EC 5.4.3.8). Catalysed by glutamate-1-semialdehyde 2,1-aminomutase: AN480_23575.
Step 3: 5-Aminolevulinate => Porphobilinogen. 2 5-Aminolevulinate <=> Porphobilinogen + 2 H2O (R00036, EC 4.2.1.24). Catalysed by porphobilinogen synthase: AN480_23655.
Step 4: Porphobilinogen => Hydroxymethylbilane. 4 Porphobilinogen + H2O <=> Hydroxymethylbilane + 4 Ammonia (R00084, EC 2.5.1.61). Catalysed by hydroxymethylbilane synthase: AN480_23665.
Step 5: Hydroxymethylbilane => Uroporphyrinogen III. Hydroxymethylbilane <=> Uroporphyrinogen III + H2O (R03165, EC 4.2.1.75). Catalysed by uroporphyrinogen-III synthase: AN480_24985; uroporphyrinogen III methyltransferase / synthase: AN480_23660.
Step 6: Uroporphyrinogen III => Coproporphyrinogen III. Uroporphyrinogen III <=> Coproporphyrinogen III + 4 CO2 (R03197, EC 4.1.1.37). Catalysed by uroporphyrinogen decarboxylase: AN480_18035.
Step 7: Coproporphyrinogen III => Coproporphyrin III. Coproporphyrinogen III + 3 Oxygen <=> Coproporphyrin III + 3 Hydrogen peroxide (R04178, EC 1.3.3.15). Catalysed by protoporphyrinogen/coproporphyrinogen III oxidase: AN480_18030.
Step 8: Coproporphyrin III => Fe-coproporphyrin III. Fe-coproporphyrin III + 2 H+ <=> Coproporphyrin III + Fe2+ (R11329, EC 4.99.1.9). Catalysed by protoporphyrin/coproporphyrin ferrochelatase: AN480_16370.
Step 9: Fe-coproporphyrin III => Heme. Fe-coproporphyrin III + 2 Hydrogen peroxide <=> Heme + 2 CO2 + 4 H2O (R11522, EC 1.3.98.5). Catalysed by hydrogen peroxide-dependent heme synthase: AN480_18025.

## Siroheme biosynthesis, glutamyl-tRNA => siroheme (module M00846, complete in this genome)
Step 1: L-Glutamyl-tRNA(Glu) => (S)-4-Amino-5-oxopentanoate. Reaction R04109 (AN480_23670), as in step 1 of module M00926.
Step 2: (S)-4-Amino-5-oxopentanoate => 5-Aminolevulinate. Reaction R02272 (AN480_23575), as in step 2 of module M00926.
Step 3: 5-Aminolevulinate => Porphobilinogen. Reaction R00036 (AN480_23655), as in step 3 of module M00926.
Step 4: Porphobilinogen => Hydroxymethylbilane. Reaction R00084 (AN480_23665), as in step 4 of module M00926.
Step 5: Hydroxymethylbilane => Uroporphyrinogen III. Reaction R03165 (AN480_24985, AN480_23660), as in step 5 of module M00926.
Step 6: Uroporphyrinogen III => Precorrin 2. 2 S-Adenosyl-L-methionine + Uroporphyrinogen III <=> 2 S-Adenosyl-L-homocysteine + Precorrin 2 (R03194, EC 2.1.1.107). Catalysed by uroporphyrin-III C-methyltransferase / precorrin-2 dehydrogenase / sirohydrochlorin ferrochelatase: AN480_18675; uroporphyrinogen III methyltransferase / synthase: AN480_23660.
Step 7: Precorrin 2 => Sirohydrochlorin. Precorrin 2 + NAD+ <=> Sirohydrochlorin + NADH + H+ (R03947, EC 1.3.1.76). Catalysed by uroporphyrin-III C-methyltransferase / precorrin-2 dehydrogenase / sirohydrochlorin ferrochelatase: AN480_18675.
Step 8: Sirohydrochlorin => Siroheme. Siroheme + 2 H+ <=> Fe2+ + Sirohydrochlorin (R02864, EC 4.99.1.4). Catalysed by uroporphyrin-III C-methyltransferase / precorrin-2 dehydrogenase / sirohydrochlorin ferrochelatase: AN480_18675.

## Pyrimidine ribonucleotide biosynthesis, UMP => UDP/UTP,CDP/CTP (module M00052, complete in this genome)
Step 1: UMP <=> UDP. ATP + UMP <=> ADP + UDP (R00158, EC 2.7.4.22). Catalysed by uridylate kinase: AN480_18840.
Step 2: UDP <=> UTP. ATP + UDP <=> ADP + UTP (R00156, EC 2.7.4.6). Catalysed by nucleoside-diphosphate kinase: AN480_08800.
Step 3: UTP => CTP. ATP + UTP + Ammonia <=> ADP + Orthophosphate + CTP (R00571, EC 6.3.4.2). Catalysed by CTP synthase: AN480_15230. Alternatively: ATP + UTP + L-Glutamine + H2O <=> ADP + Orthophosphate + CTP + L-Glutamate (R00573, EC 6.3.4.2). Catalysed by CTP synthase: AN480_15230.
Step 4: CTP <=> CDP. ATP + CDP <=> ADP + CTP (R00570, EC 2.7.4.6). Catalysed by nucleoside-diphosphate kinase: AN480_08800.

## NAD biosynthesis, aspartate => quinolinate => NAD (module M00115, complete in this genome)
Step 1: L-Aspartate => Iminoaspartate. L-Aspartate + Oxygen <=> Iminoaspartate + Hydrogen peroxide (R00481, EC 1.4.3.16). Catalysed by L-aspartate oxidase: AN480_15790.
Step 2: Iminoaspartate => Quinolinate. Quinolinate + 2 H2O + Orthophosphate <=> Iminoaspartate + Glycerone phosphate (R04292, EC 2.5.1.72). Catalysed by quinolinate synthase: AN480_15795.
Step 3: Quinolinate => Nicotinate D-ribonucleotide. Nicotinate D-ribonucleotide + Diphosphate + CO2 <=> Quinolinate + 5-Phospho-alpha-D-ribose 1-diphosphate (R03348, EC 2.4.2.19). Catalysed by nicotinate-nucleotide pyrophosphorylase (carboxylating): AN480_15785.
Step 4: Nicotinate D-ribonucleotide => Deamino-NAD+. ATP + Nicotinate D-ribonucleotide <=> Diphosphate + Deamino-NAD+ (R03005, EC 2.7.7.18). Catalysed by nicotinate-nucleotide adenylyltransferase: AN480_08885.
Step 5: Deamino-NAD+ => NAD+. ATP + Deamino-NAD+ + L-Glutamine + H2O <=> AMP + Diphosphate + NAD+ + L-Glutamate (R00257, EC 6.3.5.1). Catalysed by NAD+ synthase (glutamine-hydrolysing): AN480_08850.

## Pantothenate biosynthesis, valine/L-aspartate => pantothenate (module M00119, complete in this genome)
Step 1: L-Valine <=> 3-Methyl-2-oxobutanoic acid. L-Valine + 2-Oxoglutarate <=> 3-Methyl-2-oxobutanoic acid + L-Glutamate (R01214, EC 2.6.1.42). Catalysed by branched-chain amino acid aminotransferase: AN480_11530.
Step 2: 3-Methyl-2-oxobutanoic acid => 2-Dehydropantoate. 5,10-Methylenetetrahydrofolate + 3-Methyl-2-oxobutanoic acid + H2O <=> Tetrahydrofolate + 2-Dehydropantoate (R01226, EC 2.1.2.11). Catalysed by 3-methyl-2-oxobutanoate hydroxymethyltransferase: AN480_11425.
Step 3: 2-Dehydropantoate => (R)-Pantoate. (R)-Pantoate + NADP+ <=> 2-Dehydropantoate + NADPH + H+ (R02472, EC 1.1.1.169). Catalysed by 2-dehydropantoate 2-reductase: AN480_17195, AN480_23595.
Step 4: New starting compound: L-Aspartate => beta-Alanine. L-Aspartate <=> beta-Alanine + CO2 (R00489, EC 4.1.1.11). Catalysed by aspartate 1-decarboxylase: AN480_02320.
Step 5: (R)-Pantoate + beta-Alanine => Pantothenate. ATP + (R)-Pantoate + beta-Alanine <=> AMP + Diphosphate + Pantothenate (R02473, EC 6.3.2.1). Catalysed by pantoate--beta-alanine ligase: AN480_02315.

## Coenzyme A biosynthesis, pantothenate => CoA (module M00120, complete in this genome)
Step 1: Pantothenate => D-4'-Phosphopantothenate. ATP + Pantothenate <=> ADP + D-4'-Phosphopantothenate (R03018, EC 2.7.1.33). Catalysed by type I pantothenate kinase: AN480_06680; type III pantothenate kinase: AN480_02325.
Step 2: D-4'-Phosphopantothenate => (R)-4'-Phosphopantothenoyl-L-cysteine. CTP + D-4'-Phosphopantothenate + L-Cysteine <=> CMP + Diphosphate + (R)-4'-Phosphopantothenoyl-L-cysteine (R04231, EC 6.3.2.5). Catalysed by phosphopantothenoylcysteine decarboxylase / phosphopantothenate---cysteine ligase: AN480_16945.
Step 3: (R)-4'-Phosphopantothenoyl-L-cysteine => Pantetheine 4'-phosphate. (R)-4'-Phosphopantothenoyl-L-cysteine <=> Pantetheine 4'-phosphate + CO2 (R03269, EC 4.1.1.36). Catalysed by phosphopantothenoylcysteine decarboxylase / phosphopantothenate---cysteine ligase: AN480_16945.
Step 4: Pantetheine 4'-phosphate => Dephospho-CoA. ATP + Pantetheine 4'-phosphate <=> Diphosphate + Dephospho-CoA (R03035, EC 2.7.7.3). Catalysed by pantetheine-phosphate adenylyltransferase: AN480_19185.
Step 5: Dephospho-CoA => CoA. ATP + Dephospho-CoA <=> ADP + CoA (R00130, EC 2.7.1.24). Catalysed by dephospho-CoA kinase: AN480_15600.

## Biotin biosynthesis, pimeloyl-ACP/CoA => biotin (module M00123, complete in this genome)
Step 1: Pimeloyl-[acyl-carrier protein] => 8-Amino-7-oxononanoate. Pimeloyl-[acyl-carrier protein] + L-Alanine <=> 8-Amino-7-oxononanoate + Acyl-carrier protein + CO2 (R10124, EC 2.3.1.47). Catalysed by 8-amino-7-oxononanoate synthase: AN480_15870.
Step 2: New starting compound: Pimeloyl-CoA => 8-Amino-7-oxononanoate. Pimeloyl-CoA + L-Alanine <=> 8-Amino-7-oxononanoate + CoA + CO2 (R03210, EC 2.3.1.47). Catalysed by 8-amino-7-oxononanoate synthase: AN480_15870.
Step 3: 8-Amino-7-oxononanoate => 7,8-Diaminononanoate. S-Adenosyl-L-methionine + 8-Amino-7-oxononanoate <=> S-Adenosyl-4-methylthio-2-oxobutanoate + 7,8-Diaminononanoate (R03231, EC 2.6.1.62). Catalysed by adenosylmethionine---8-amino-7-oxononanoate aminotransferase: AN480_15875.
Step 4: 7,8-Diaminononanoate => Dethiobiotin. ATP + 7,8-Diaminononanoate + CO2 <=> ADP + Orthophosphate + Dethiobiotin (R03182, EC 6.3.3.3). Catalysed by dethiobiotin synthetase: AN480_15865.
Step 5: Dethiobiotin => Biotin. Dethiobiotin + Sulfur donor + 2 S-Adenosyl-L-methionine + 2 e- + 2 H+ <=> Biotin + 2 L-Methionine + 2 5'-Deoxyadenosine (R01078, EC 2.8.1.6). Catalysed by biotin synthase: AN480_15820, AN480_26875.

## Adenine ribonucleotide biosynthesis, IMP => ADP,ATP (module M00049, complete in this genome)
Step 1: IMP => N6-(1,2-Dicarboxyethyl)-AMP. GTP + IMP + L-Aspartate <=> GDP + Orthophosphate + N6-(1,2-Dicarboxyethyl)-AMP (R01135, EC 6.3.4.4). Catalysed by adenylosuccinate synthase: AN480_24390.
Step 2: N6-(1,2-Dicarboxyethyl)-AMP => AMP. N6-(1,2-Dicarboxyethyl)-AMP <=> Fumarate + AMP (R01083, EC 4.3.2.2). Catalysed by adenylosuccinate lyase: AN480_03075.
Step 3: AMP => ADP. ATP + AMP <=> 2 ADP (R00127, EC 2.7.4.3). Catalysed by adenylate kinase: AN480_22545.
Step 4: ADP => ATP. ATP + NDP <=> ADP + Nucleoside triphosphate (R00331, EC 2.7.4.6). Catalysed by nucleoside-diphosphate kinase: AN480_08800.

## Lipoic acid biosynthesis, plants and bacteria, octanoyl-ACP => dihydrolipoyl-E2/H (module M00881, complete in this genome)
Step 1: Octanoyl-[acp] => [Lipoyl-carrier protein E2]-N6-octanoyl-L-lysine. Octanoyl-[acp] + Lipoyl-carrier protein E2 <=> [Lipoyl-carrier protein E2]-N6-octanoyl-L-lysine + Acyl-carrier protein (R12427, EC 2.3.1.181). Catalysed by lipoyl(octanoyl) transferase: AN480_11485.
Step 2: [Lipoyl-carrier protein E2]-N6-octanoyl-L-lysine => Enzyme N6-(dihydrolipoyl)lysine. [Lipoyl-carrier protein E2]-N6-octanoyl-L-lysine + [Fe-S] cluster scaffold protein carrying a [4Fe-4S]2+ cluster + 2 S-Adenosyl-L-methionine + 2 Reduced [2Fe-2S] ferredoxin + 8 H+ <=> Enzyme N6-(dihydrolipoyl)lysine + [Fe-S] cluster scaffold protein + 2 Hydrogen sulfide + 4 Fe2+ + 2 L-Methionine + 2 5'-Deoxyadenosine + 2 Oxidized [2Fe-2S] ferredoxin (R12423, EC 2.8.1.8). Catalysed by lipoyl synthase: AN480_11480.
Step 3: From the substrate of step 1: Octanoyl-[acp] => [Glycine cleavage system H]-N6-octanoyl-L-lysine. Octanoyl-[acp] + Glycine cleavage system H <=> [Glycine cleavage system H]-N6-octanoyl-L-lysine + Acyl-carrier protein (R12428, EC 2.3.1.181). Catalysed by lipoyl(octanoyl) transferase: AN480_11485.
Step 4: [Glycine cleavage system H]-N6-octanoyl-L-lysine => Dihydrolipoylprotein. [Glycine cleavage system H]-N6-octanoyl-L-lysine + [Fe-S] cluster scaffold protein carrying a [4Fe-4S]2+ cluster + 2 S-Adenosyl-L-methionine + 2 Reduced [2Fe-2S] ferredoxin + 8 H+ <=> Dihydrolipoylprotein + [Fe-S] cluster scaffold protein + 2 Hydrogen sulfide + 4 Fe2+ + 2 L-Methionine + 2 5'-Deoxyadenosine + 2 Oxidized [2Fe-2S] ferredoxin (R12424, EC 2.8.1.8). Catalysed by lipoyl synthase: AN480_11480.

## Cobalamin biosynthesis, aerobic, uroporphyrinogen III => precorrin 2 => cobyrinate a,c-diamide (module M00925, partly present)
Step 1: Uroporphyrinogen III => Precorrin 2. Reaction R03194 (AN480_18675, AN480_23660), as in step 6 of module M00846.
Step 2: Precorrin 2 => Precorrin 3A. S-Adenosyl-L-methionine + Precorrin 2 <=> S-Adenosyl-L-homocysteine + Precorrin 3A + H+ (R03948, EC 2.1.1.130). Catalysed by precorrin-2 C20-methyltransferase / precorrin-3B C17-methyltransferase: AN480_12210.
Step 3: Precorrin 3A => Precorrin 3B. Precorrin 3A + Oxygen + NADH + H+ <=> Precorrin 3B + NAD+ + H2O (R05217, EC 1.14.13.83). Catalysed by precorrin-3B synthase: AN480_12220.
Step 4: Precorrin 3B => Precorrin 4. S-Adenosyl-L-methionine + Precorrin 3B <=> S-Adenosyl-L-homocysteine + Precorrin 4 (R05180, EC 2.1.1.131). Catalysed by precorrin-2 C20-methyltransferase / precorrin-3B C17-methyltransferase: AN480_12210.
Step 5: Precorrin 4 => Precorrin 5. S-Adenosyl-L-methionine + Precorrin 4 <=> S-Adenosyl-L-homocysteine + Precorrin 5 (R05181, EC 2.1.1.133). Catalysed by precorrin-4/cobalt-precorrin-4 C11-methyltransferase: AN480_12190.
Step 6: Precorrin 5 => Precorrin 6X. Precorrin 6X + Acetate + S-Adenosyl-L-homocysteine <=> Precorrin 5 + S-Adenosyl-L-methionine + H2O (R05219, EC 2.1.1.152). Catalysed by precorrin-6A synthase: AN480_05840.
Step 7: Precorrin 6X => Precorrin 6Y. Precorrin 6Y + NADP+ <=> Precorrin 6X + NADPH + H+ (R05150, EC 1.3.1.54). Catalysed by precorrin-6A/cobalt-precorrin-6A reductase: AN480_12195.
Step 8: Precorrin 6Y => Precorrin 8X. 2 S-Adenosyl-L-methionine + Precorrin 6Y <=> 2 S-Adenosyl-L-homocysteine + Precorrin 8X + CO2 (R05149, EC 2.1.1.132). Catalysed by precorrin-6B C5,15-methyltransferase / cobalt-precorrin-6B C5,C15-methyltransferase: AN480_12185.
Step 9: Precorrin 8X <=> Hydrogenobyrinate (R05177, EC 5.4.99.61). Catalysed by precorrin-8X/cobalt-precorrin-8 methylmutase: AN480_12215.
Step 10: Hydrogenobyrinate => Hydrogenobyrinate a,c diamide. Hydrogenobyrinate + 2 L-Glutamine + 2 ATP + 2 H2O <=> Hydrogenobyrinate a,c diamide + 2 Orthophosphate + 2 L-Glutamate + 2 ADP (R05224, EC 6.3.5.9). Catalysed by cobyrinic acid a,c-diamide synthase: AN480_18680.
Step 11: Hydrogenobyrinate a,c diamide => Cob(II)yrinate a,c diamide. Hydrogenobyrinate a,c diamide + Cobalt ion + ATP + H2O <=> Cob(II)yrinate a,c diamide + Orthophosphate + ADP + H+ (R05227, EC 6.6.1.2). Catalysed by cobaltochelatase CobN: AN480_12250.

## Heme biosynthesis, plants and bacteria, glutamate => heme (module M00121, partly present)
Step 1: L-Glutamate => L-Glutamyl-tRNA(Glu). tRNA(Glu) + L-Glutamate + ATP <=> L-Glutamyl-tRNA(Glu) + Diphosphate + AMP (R05578, EC 6.1.1.17). Catalysed by glutamyl-tRNA synthetase: AN480_19350.
Step 2: L-Glutamyl-tRNA(Glu) => (S)-4-Amino-5-oxopentanoate. Reaction R04109 (AN480_23670), as in step 1 of module M00926.
Step 3: (S)-4-Amino-5-oxopentanoate => 5-Aminolevulinate. Reaction R02272 (AN480_23575), as in step 2 of module M00926.
Step 4: 5-Aminolevulinate => Porphobilinogen. Reaction R00036 (AN480_23655), as in step 3 of module M00926.
Step 5: Porphobilinogen => Hydroxymethylbilane. Reaction R00084 (AN480_23665), as in step 4 of module M00926.
Step 6: Hydroxymethylbilane => Uroporphyrinogen III. Reaction R03165 (AN480_24985, AN480_23660), as in step 5 of module M00926.
Step 7: Uroporphyrinogen III => Coproporphyrinogen III. Reaction R03197 (AN480_18035), as in step 6 of module M00926.
Step 8: Coproporphyrinogen III => Protoporphyrinogen IX. Reaction R03220 or R06895. No gene is listed for this step.
Step 9: Protoporphyrinogen IX => Protoporphyrin. Protoporphyrinogen IX + 3 Oxygen <=> Protoporphyrin + 3 Hydrogen peroxide (R03222, EC 1.3.3.4). Catalysed by protoporphyrinogen/coproporphyrinogen III oxidase: AN480_18030.
Step 10: Protoporphyrin => Heme. Protoporphyrin + Fe2+ <=> Heme + 2 H+ (R00310, EC 4.98.1.1). Catalysed by protoporphyrin/coproporphyrin ferrochelatase: AN480_16370.

## Riboflavin biosynthesis, plants and bacteria, GTP => riboflavin/FMN/FAD (module M00125, partly present)
Step 1: GTP => 2,5-Diamino-6-(5-phospho-D-ribosylamino)pyrimidin-4(3H)-one. GTP + 4 H2O <=> Formate + 2,5-Diamino-6-(5-phospho-D-ribosylamino)pyrimidin-4(3H)-one + 2 Orthophosphate (R00425, EC 3.5.4.25). Catalysed by 3,4-dihydroxy 2-butanone 4-phosphate synthase / GTP cyclohydrolase II: AN480_16855.
Step 2: 2,5-Diamino-6-(5-phospho-D-ribosylamino)pyrimidin-4(3H)-one => 5-Amino-6-(5'-phosphoribosylamino)uracil. 2,5-Diamino-6-(5-phospho-D-ribosylamino)pyrimidin-4(3H)-one + H2O <=> 5-Amino-6-(5'-phosphoribosylamino)uracil + Ammonia (R03459, EC 3.5.4.26). Catalysed by diaminohydroxyphosphoribosylaminopyrimidine deaminase / 5-amino-6-(5-phosphoribosylamino)uracil reductase: AN480_16875.
Step 3: 5-Amino-6-(5'-phosphoribosylamino)uracil => 5-Amino-6-(5'-phospho-D-ribitylamino)uracil. 5-Amino-6-(5'-phospho-D-ribitylamino)uracil + NADP+ <=> 5-Amino-6-(5'-phosphoribosylamino)uracil + NADPH + H+ (R03458, EC 1.1.1.193). Catalysed by diaminohydroxyphosphoribosylaminopyrimidine deaminase / 5-amino-6-(5-phosphoribosylamino)uracil reductase: AN480_16875.
Step 4: 5-Amino-6-(5'-phospho-D-ribitylamino)uracil => 5-Amino-6-(1-D-ribitylamino)uracil. Reaction R07280. No gene is listed for this step.
Step 5: New starting compound: D-Ribulose 5-phosphate => L-3,4-Dihydroxybutan-2-one 4-phosphate. D-Ribulose 5-phosphate <=> L-3,4-Dihydroxybutan-2-one 4-phosphate + Formate (R07281, EC 4.1.99.12). Catalysed by 3,4-dihydroxy 2-butanone 4-phosphate synthase / GTP cyclohydrolase II: AN480_16855.
Step 6: 5-Amino-6-(1-D-ribitylamino)uracil + L-3,4-Dihydroxybutan-2-one 4-phosphate => 6,7-Dimethyl-8-(D-ribityl)lumazine. 5-Amino-6-(1-D-ribitylamino)uracil + L-3,4-Dihydroxybutan-2-one 4-phosphate <=> 6,7-Dimethyl-8-(D-ribityl)lumazine + 2 H2O + Orthophosphate (R04457, EC 2.5.1.78). Catalysed by 6,7-dimethyl-8-ribityllumazine synthase: AN480_16850.
Step 7: 6,7-Dimethyl-8-(D-ribityl)lumazine => Riboflavin. 2 6,7-Dimethyl-8-(D-ribityl)lumazine <=> Riboflavin + 5-Amino-6-(1-D-ribitylamino)uracil (R00066, EC 2.5.1.9). Catalysed by riboflavin synthase: AN480_16860.
Step 8: Riboflavin => FMN. ATP + Riboflavin <=> ADP + FMN (R00549, EC 2.7.1.26). Catalysed by riboflavin kinase / FMN adenylyltransferase: AN480_18565.
Step 9: FMN => FAD. ATP + FMN <=> Diphosphate + FAD (R00161, EC 2.7.7.2). Catalysed by riboflavin kinase / FMN adenylyltransferase: AN480_18565.

## Tetrahydrofolate biosynthesis, mediated by ribA and trpF, GTP => THF (module M00840, partly present)
Step 1: GTP => 2,5-Diamino-6-(5-phospho-D-ribosylamino)pyrimidin-4(3H)-one. Reaction R00425 (AN480_16855), as in step 1 of module M00125.
Step 2: 2,5-Diamino-6-(5-phospho-D-ribosylamino)pyrimidin-4(3H)-one => Dihydroneopterin phosphate. Reaction R11072. No gene is listed for this step.
Step 3: Dihydroneopterin phosphate => 7,8-Dihydroneopterin. Reaction R04621. No gene is listed for this step.
Step 4: 7,8-Dihydroneopterin => 6-(Hydroxymethyl)-7,8-dihydropterin. 7,8-Dihydroneopterin <=> Glycolaldehyde + 6-(Hydroxymethyl)-7,8-dihydropterin (R03504, EC 4.1.2.25). Catalysed by 7,8-dihydroneopterin aldolase/epimerase/oxygenase: AN480_02290.
Step 5: 6-(Hydroxymethyl)-7,8-dihydropterin => 6-Hydroxymethyl-7,8-dihydropterin diphosphate. ATP + 6-(Hydroxymethyl)-7,8-dihydropterin <=> AMP + 6-Hydroxymethyl-7,8-dihydropterin diphosphate (R03503, EC 2.7.6.3). Catalysed by 2-amino-4-hydroxy-6-hydroxymethyldihydropteridine diphosphokinase: AN480_02295.
